Pathway: Ribosome - Picosynechococcus sp. PCC 73109
KEGG pathway syv03010
Organism: Picosynechococcus sp. PCC 73109 (Prokaryotes > Bacteria > Cyanobacteriota > Picosynechococcus)
Derived from the reference map by orthology, which does not show that the pathway is active here.
Only part of this genome's gene assignments is listed here.
Class: Genetic Information Processing > Translation

Genes
- AWQ23_07155: 16S ribosomal RNA [K01977]
- AWQ23_05395: 50S ribosomal protein L18 [K02881]
- AWQ23_05415: 50S ribosomal protein L24 [K02895]
- AWQ23_05430: 50S ribosomal protein L29 [K02904]
- AWQ23_05330: 50S ribosomal protein L31 [K02909]
- AWQ23_05465: 50S ribosomal protein L4 [K02926]
- AWQ23_05410: 50S ribosomal protein L5 [K02931]
- AWQ23_11770: 30S ribosomal protein S1 [K02945]
- rpsN (AWQ23_02130): small subunit ribosomal protein S14 [K02954]
- AWQ23_03910: hypothetical protein [K19032]
